AGORA2 Cutibacterium acnes HL099PA1: Vitamin B12 metabolism
Organism: Cutibacterium acnes HL099PA1
28 reactions and 29 genes.

1. Cobinamide adenyltransferase, EC 2.5.1.17
   ATP + Cobinamide + proton ⇌ Adenosyl cobinamide + triphosphate(5-)  (cytosol)
   Genes: HMPREF9343_RS09325

2. Adenosyl cobinamide kinase, EC 2.7.1.156
   Adenosyl cobinamide + ATP → Adenosyl cobinamide phosphate + ADP + proton  (cytosol)
   Genes: HMPREF9343_RS01390 or HMPREF9343_RS01400 or WP_002522458.1

3. Adenosyl cobinamide phosphate guanyltransferase, EC 2.7.1.156
   Adenosyl cobinamide phosphate + GTP + proton → Adenosine-GDP-cobinamide + Diphosphate  (cytosol)
   Genes: 765063.3.508_35.peg

4. Adenosylcobalamin 5-phosphate synthase, EC 3.1.3.73
   Adenosine-GDP-cobinamide + N1-(alpha-D-ribosyl)-5,6-dimethylbenzimidazole → Adenosylcobalamin + GMP + proton  (cytosol)
   Genes: 765063.3.509_37.peg

5. Adenosyl cobinamide kinase (GTP), EC 2.7.1.156
   Adenosyl cobinamide + GTP → Adenosyl cobinamide phosphate + GDP + proton  (cytosol)
   Genes: WP_002522458.1 or HMPREF9343_RS01400 or HMPREF9343_RS01390

6. precorrin-3B C17-methyltransferase, EC 2.1.1.131
   S-Adenosyl-L-methionine + cobalt-precorrin 3 → S-Adenosyl-L-homocysteine + cobalt-precorrin 4  (cytosol)
   Genes: 765063.3.489_9.peg

7. S adenosyl L methionine precorrin 1 C methyltransferase
   S-Adenosyl-L-methionine + Precorrin 1 ⇌ S-Adenosyl-L-homocysteine + dihydrosirohydrochlorin  (cytosol)
   Genes: HMPREF9343_RS09315 or HMPREF9343_RS09390 or HMPREF9343_RS09845

8. S adenosyl L methionine uroporphyrinogen III C methyltransferase
   S-Adenosyl-L-methionine + Uroporphyrinogen III ⇌ S-Adenosyl-L-homocysteine + proton + Precorrin 1  (cytosol)
   Genes: HMPREF9343_RS09315 or HMPREF9343_RS09390 or HMPREF9343_RS09845

9. precorrin-2 C20-methyltransferase, EC 2.1.1.130
   S-Adenosyl-L-methionine + dihydrosirohydrochlorin → S-Adenosyl-L-homocysteine + proton + Precorrin 3 A  (cytosol)
   Genes: 765063.3.487.peg

10. sirohydrochlorin dehydrogenase (NAD), EC 1.3.1.76, 2.1.1.107
   dihydrosirohydrochlorin + Nicotinamide adenine dinucleotide → proton + Nicotinamide adenine dinucleotide - reduced + sirohydrochlorin  (cytosol)
   Genes: 765063.3.394_2.peg or 765063.3.490_1_2.peg or 765063.3.490_1_2.peg or 765063.3.506_2.peg

11. sirohydrochlorin ferrochelatase, EC 2.1.1.107, 1.3.1.76, 4.99.1.4
   Fe2+ + sirohydrochlorin → 3 proton + Siroheme  (cytosol)

12. precorrin-6A reductase, EC 1.3.1.54
   cobalt-precorrin 6 + proton + Nicotinamide adenine dinucleotide phosphate - reduced → cobalt-dihydro-precorrin 6 + Nicotinamide adenine dinucleotide phosphate  (cytosol)
   Genes: 765063.3.507_15.peg

13. precorrin-6Y C5,15-methyltransferase (decarboxylating), EC 2.1.1.132
   2 S-Adenosyl-L-methionine + cobalt-dihydro-precorrin 6 → 2 S-Adenosyl-L-homocysteine + Carbon dioxide + cobalt-precorrin 8 + proton  (cytosol)
   Genes: 765063.3.503_21.peg

14. precorrin-8X methylmutase, EC 5.4.1.2
   cobalt-precorrin 8 ⇌ Cobyrinate  (cytosol)
   Genes: 765063.3.497_24.peg

15. Cob(II)yrinate a,c-diamide synthase (glutamine-hydrolysing), EC 6.3.1.-
   2 ATP + Cobyrinate + 2 L-glutamine + Water → 2 ADP + Cob(II)yrinate a,c diamide + 2 L-glutamate + proton + Diphosphate  (cytosol)
   Genes: 765063.3.505_27.peg

16. cob(II)yrinic acid a,c-diamide reductase, EC 1.16.8.1
   2 Cob(II)yrinate a,c diamide + Nicotinamide adenine dinucleotide - reduced → 2 Cob(I)yrinate a,c diamide + proton + Nicotinamide adenine dinucleotide  (cytosol)
   Genes: HMPREF9343_RS04605

17. cob(I)yrinic acid a,c-diamide adenosyltransferase, EC 2.5.1.17
   ATP + Cob(I)yrinate a,c diamide + proton → Adenosyl cobyrinate diamide + triphosphate(5-)  (cytosol)
   Genes: 765063.3.1238_31.peg or 765063.3.504_31.peg

18. adenosylcobyric acid synthase (glutamine-hydrolysing), EC 6.3.5.10
   Adenosyl cobyrinate diamide + 4 ATP + 4 L-glutamine + 4 Water → adenosyl-cobyric acid + 4 ADP + 4 L-glutamate + 4 proton + 4 hydrogenphosphate  (cytosol)
   Genes: 765063.3.486.peg

19. adenosylcobinamide-phosphate synthase, EC 6.3.1.10
   adenosyl-cobyric acid + D-1-Aminopropan-2-ol O-phosphate + ATP → Adenosyl cobinamide phosphate + ADP + proton + hydrogenphosphate  (cytosol)
   Genes: 765063.3.485_33.peg

20. Oxygen Independent coproporphyrinogen-III oxidase, EC 1.3.99.22
   2 S-Adenosyl-L-methionine + Coproporphyrinogen III → 2 Carbon dioxide + 2 5-Deoxyadenosine + 2 L-methionine + Protoporphyrinogen IX  (cytosol)

21. precorrin-3B C17-methyltransferase, EC 2.1.1.131
   S-Adenosyl-L-methionine + Precorrin 3B → S-Adenosyl-L-homocysteine + 3 proton + Precorrin 4  (cytosol)
   Genes: 765063.3.489_9.peg

22. precorrin-4 C11-methyltransferase, EC 2.1.1.133
   S-Adenosyl-L-methionine + Precorrin 4 → S-Adenosyl-L-homocysteine + proton + Precorrin 5  (cytosol)
   Genes: 765063.3.488.peg

23. Precorrin 5 <=> Precorrin 6X, EC 2.1.1.152
   S-Adenosyl-L-methionine + Water + Precorrin 5 → Acetate + S-Adenosyl-L-homocysteine + proton + Precorrin 6A  (cytosol)
   Genes: 765063.3.701.peg

24. precorrin-6A reductase, EC 1.3.1.54
   proton + Nicotinamide adenine dinucleotide phosphate - reduced + Precorrin 6A → Nicotinamide adenine dinucleotide phosphate + Precorrin 6B  (cytosol)
   Genes: 765063.3.507_15.peg

25. precorrin-8X methylmutase, EC 5.4.1.2
   proton + Precorrin 8 → Hydrogenobyrinate  (cytosol)
   Genes: 765063.3.497_24.peg

26. Hydrogenobyrinate  <=> Hydrogenobyrinate a,c diamide, EC 6.3.5.9, 6.3.5.11
   2 ATP + 2 L-glutamine + Water + Hydrogenobyrinate → 2 ADP + 2 L-glutamate + proton + Hydrogenobyrinate a,c diamide + Diphosphate  (cytosol)
   Genes: 765063.3.505_27.peg

27. cobaltochelatase, EC 6.6.1.2
   ATP + Co2+ + Water + Hydrogenobyrinate a,c diamide → ADP + Cob(II)yrinate a,c diamide + 3 proton + hydrogenphosphate  (cytosol)
   Genes: 765063.3.1682_48_47.peg or 765063.3.1682_48_47.peg or 765063.3.1683_48_47.peg or 765063.3.1683_48_47.peg or 765063.3.2358_48.peg or 765063.3.2359_48_47.peg or 765063.3.2359_48_47.peg

28. alpha-ribazole 5-phosphate phosphatase, EC 3.1.3.-
   N1-(5-Phospho-alpha-D-ribosyl)-5,6-dimethylbenzimidazole + Water → hydrogenphosphate + N1-(alpha-D-ribosyl)-5,6-dimethylbenzimidazole  (cytosol)